Path2Models BMID000000141313: Retinol metabolism
Organism: Xanthomonas oryzae pv. oryzae (strain MAFF 311018)
3 reactions and 7 genes.
The model assigns no subsystems; reactions are grouped by the KEGG pathway of their KEGG reaction, so a group may be only a fragment of its pathway. Arrows are two-way because the pipeline did not curate directions.

reaction | equation | compartment | EC | gene rule | PMID
MNXR4592_i: retinol:NAD+ oxidoreductase | H(+) + NADH(2-) + retinal <-> all-trans-retinol + NAD(+) | intracellular | 1.1.1.1, 1.1.1.105 | XOO_1325 or XOO_1423 or XOO_3647 or XOO_4231 | -
MNXR4593_i: retinol: NADP+ oxidoreductase | H(+) + retinal + NADPH <-> all-trans-retinol + NADP(+) | intracellular | 1.1.1.-, 1.1.1.105, 1.1.1.300 | XOO_1325 or XOO_1423 or XOO_3647 or XOO_4231 | -
MNXR6164_i: retinyl-palmitate palmitohydrolase | H2O + all-trans-retinyl palmitate <-> H(+) + palmitate + all-trans-retinol | intracellular | 3.1.1.-, 3.1.1.1, 3.1.1.13, 3.1.1.21, 3.1.1.3, 3.1.1.64 | MetaCyc_GIX9_2604_MONOMER or MetaCyc_GIX9_3241_MONOMER or MetaCyc_GIX9_3838_MONOMER | -

Genes: XOO_1325, XOO_1423, XOO_3647, XOO_4231, MetaCyc_GIX9_2604_MONOMER, MetaCyc_GIX9_3241_MONOMER, MetaCyc_GIX9_3838_MONOMER